Escherichia coli str. K-12 substr. MG1655 (HanhanXioyoge/ECOMAP): Methionine Metabolism
Organism: Escherichia coli str. K-12 substr. MG1655
18 reactions and 19 genes.

- L-Homoserine [cytosol] + Succinyl-CoA [cytosol] + 0.0011342 prot_pool pseudometabolite for unmeasured proteins [autoPACMEN] -> CoA [cytosol] + O-Succinyl-L-homoserine [cytosol]. Homoserine O-succinyltransferase (EC 2.3.1.46), encoded by metA. Rhea 22008, 22009; KEGG R01777; MetaNetX MNXR100741.
- L-Cysteine [cytosol] + O-Succinyl-L-homoserine [cytosol] + 0.000494455 prot_pool pseudometabolite for unmeasured proteins [autoPACMEN] -> L-Cystathionine [cytosol] + H+ [cytosol] + Succinate [cytosol]. O-succinylhomoserine lyase (L-cysteine) (EC 2.5.1.48), encoded by metB. Rhea 20397, 20398; KEGG R03260; MetaNetX MNXR104380.
- L-Cystathionine [cytosol] + H2O [cytosol] + 0.00300799 prot_pool pseudometabolite for unmeasured proteins [autoPACMEN] -> L-Homocysteine [cytosol] + Ammonium [cytosol] + Pyruvate [cytosol]. Cystathionine b-lyase (EC 4.4.1.8), encoded by metC or malY. Rhea 13965, 13966; KEGG R01286; MetaNetX MNXR96469.
- S-Adenosyl-L-methionine [cytosol] + L-Homocysteine [cytosol] + 3.71436e-05 prot_pool pseudometabolite for unmeasured proteins [autoPACMEN] -> S-Adenosyl-L-homocysteine [cytosol] + H+ [cytosol] + L-Methionine [cytosol]. Homocysteine S-methyltransferase (EC 2.1.1.-, 2.1.1.10), encoded by mmuM. Rhea 21820, 21821; KEGG R00650; MetaNetX MNXR100577.
- S-Adenosyl-L-homocysteine [cytosol] + H2O [cytosol] + 0.00634701 prot_pool pseudometabolite for unmeasured proteins [autoPACMEN] -> Adenine [cytosol] + S-Ribosyl-L-homocysteine [cytosol]. S-adenosylhomocysteine nucleosidase (EC 3.2.2.9), encoded by mtn. Rhea 17805, 17806; KEGG R00194; MetaNetX MNXR95625.
- S-Ribosyl-L-homocysteine [cytosol] + 0.0271022 prot_pool pseudometabolite for unmeasured proteins [autoPACMEN] -> 4,5-dihydroxy-2,3-pentanedione [cytosol] + L-Homocysteine [cytosol]. S-ribosylhomocysteine cleavage enzyme (EC 4.4.1.21), encoded by luxS. Rhea 17753, 17754; KEGG R01291; MetaNetX MNXR104026.
- 4,5-dihydroxy-2,3-pentanedione -> (2R,4S)-2-methyl-2,4-dihydroxydihydrofuran-3-one in the cytosol. 4,5-dihydroxy-2,3-pentanedione cyclization (spontaneous), spontaneous (no gene). Rhea 35155, 35156; MetaNetX MNXR97442.
- H2O + (2R,4S)-2-methyl-2,4-dihydroxydihydrofuran-3-one -> (2R,4S)-2-methyl-2,3,3,4-tetrahydroxytetrahydrofuran in the cytosol. (2R,4S)-2-methyl-2,3,3,4-tetrahydroxytetrahydrofuran synthesis (spontaneous), spontaneous (no gene). Rhea 35159, 35160; MetaNetX MNXR101756.
- ATP [cytosol] + 4,5-dihydroxy-2,3-pentanedione [cytosol] + 0.000148591 prot_pool pseudometabolite for unmeasured proteins [autoPACMEN] -> ADP [cytosol] + (4S)-4-hydroxy-5-phosphonooxypentane-2,3-dione [cytosol] + H+ [cytosol]. Autoinducer-2 kinase, encoded by lsrK.
- (4S)-4-hydroxy-5-phosphonooxypentane-2,3-dione [cytosol] + 2.90619e-05 prot_pool pseudometabolite for unmeasured proteins [autoPACMEN] -> 3-hydroxy-5-phosphonooxypentane-2,4-dione [cytosol]. Phospho-AI-2 isomerase, encoded by lsrG.
- CoA [cytosol] + 3-hydroxy-5-phosphonooxypentane-2,4-dione [cytosol] + 0.000823529 prot_pool pseudometabolite for unmeasured proteins [autoPACMEN] -> Acetyl-CoA [cytosol] + Dihydroxyacetone phosphate [cytosol]. 3-hydroxy-2,4-pentadione 5-phosphate thiolase, encoded by lsrF.
- 5-Methyltetrahydrofolate [cytosol] + L-Homocysteine [cytosol] + 0.000161069 prot_pool pseudometabolite for unmeasured proteins [autoPACMEN] -> H+ [cytosol] + L-Methionine [cytosol] + 5,6,7,8-Tetrahydrofolate [cytosol]. Methionine synthase (EC 2.1.1.13), encoded by metH or metE. Rhea 11172, 11173; KEGG R00946; MetaNetX MNXR101481.
- ATP [cytosol] + H2O [cytosol] + L-Methionine [cytosol] + 0.0281473 prot_pool pseudometabolite for unmeasured proteins [autoPACMEN] -> S-Adenosyl-L-methionine [cytosol] + Phosphate [cytosol] + Diphosphate [cytosol]. Methionine adenosyltransferase (EC 2.5.1.6), encoded by metK. Rhea 21080, 21081; KEGG R00177; MetaNetX MNXR101407.
- Hydrogen peroxide + L-Methionine -> H2O + L-Methionine Sulfoxide in the cytosol. Methionine oxidation (spontaneous), spontaneous (no gene). MetaNetX MNXR101479.
- L-Methionine Sulfoxide [cytosol] + Reduced thioredoxin [cytosol] + 0.00011188 prot_pool pseudometabolite for unmeasured proteins [autoPACMEN] -> H2O [cytosol] + L-Methionine [cytosol] + Oxidized thioredoxin [cytosol]. L-methionine-S-oxide reductase (EC 1.8.4.11, 1.8.4.13, 1.8.4.14), encoded by (bisC and trxC) or (trxC and msrA) or (trxA and msrA) or (bisC and trxA). KEGG R02025, R07606; MetaNetX MNXR101484.
- Hydrogen peroxide + L-Methionine -> H2O + L-methionine-R-sulfoxide in the cytosol. Methionine oxidation 2 (spontaneous), spontaneous (no gene). MetaNetX MNXR101479.
- L-methionine-R-sulfoxide [cytosol] + Reduced thioredoxin [cytosol] + 8.68295e-05 prot_pool pseudometabolite for unmeasured proteins [autoPACMEN] -> H2O [cytosol] + L-Methionine [cytosol] + Oxidized thioredoxin [cytosol]. L-methionine-R-sulfoxide reductase (EC 1.8.4.11, 1.8.4.13, 1.8.4.14), encoded by (msrC and trxA) or (trxC and msrB) or (trxA and msrB) or (msrC and trxC). KEGG R02025, R07606; MetaNetX MNXR101484.
- L-Homocysteine [cytosol] + S-Methyl-L-methionine [cytosol] + 3.71436e-05 prot_pool pseudometabolite for unmeasured proteins [autoPACMEN] -> H+ [cytosol] + 2 L-Methionine [cytosol]. Homocysteine Methyltransferase (EC 2.1.1.10), encoded by mmuM. Rhea 26337, 26338; KEGG R11063; MetaNetX MNXR100578.